KBase model GCF_000299335.2: Benzoate degradation
Organism: Isoalcanivorax pacificus W11-5
6 reactions and 7 genes.
The model file names no subsystems; reactions are grouped by the subsystem or pathway that their identifiers have in BiGG, VMH, KEGG or MetaCyc, so a group may be only a fragment of its pathway.

1. benzoate 1,2-dioxygenase (rxn03897_c0), EC 1.14.12.10
   NADH + O2 + H+ + Benzoate → NAD + cis-1,2-dihydroxybenzoate  (cytosol)
   Genes: S7S_RS18810 or S7S_RS06970

2. (1R,6S)-1,6-dihydroxycyclohexa-2,4-diene-1-carboxylate:NAD+ oxidoreductase (decarboxylating) (rxn00584_c0), EC 1.3.1.25
   NAD + cis-1,2-dihydroxybenzoate → NADH + CO2 + Catechol  (cytosol)
   Genes: S7S_RS13400

3. 4-Carboxymuconolactone carboxy-lyase (rxn02483_c0), EC 4.1.1.44
   H+ + 4-Carboxymuconolactone → CO2 + 3-oxoadipate-enol-lactone  (cytosol)
   Genes: S7S_RS06885

4. 4-Carboxymethylbut-3-en-4-olide enol-lactonohydrolase (rxn02144_c0), EC 3.1.1.24
   H2O + 3-oxoadipate-enol-lactone → H+ + 3-Oxoadipate  (cytosol)
   Genes: S7S_RS17065 and S7S_RS16455

5. 4-oxalocrotonate tautomerase (rxn02788_c0), EC 5.3.2.-, 5.3.2.6
   2-Hydroxymuconate → 4-Oxalocrotonate  (cytosol)
   Genes: S7S_RS07020

6. rxn03898 (rxn03898_c0), EC 1.14.12.10
   NADPH + O2 + H+ + Benzoate → NADP + cis-1,2-dihydroxybenzoate  (cytosol)
   Genes: S7S_RS18810 or S7S_RS06970

Genes: S7S_RS13400, S7S_RS18810, S7S_RS06970, S7S_RS06885, S7S_RS17065, S7S_RS16455, S7S_RS07020